Biosynthesis of amino acids - Alcaligenes faecalis ZD02
KEGG pathway afa01230
Organism: Alcaligenes faecalis ZD02 (Prokaryotes > Bacteria > Betaproteobacteria > Alcaligenes)
The steps and any description are KEGG's general ones. This genome's genes are matched to them by orthology.
Class: Pathway map

## Valine/isoleucine biosynthesis, pyruvate => valine / 2-oxobutanoate => isoleucine (module M00019, complete in this genome)
(1) Pyruvate => (S)-2-Acetolactate. (S)-2-Acetolactate + CO2 <=> 2 Pyruvate (R00226, EC 2.2.1.6). Catalysed by acetolactate synthase I/II/III large subunit: UZ73_02785, UZ73_03700, UZ73_10035; acetolactate synthase I/III small subunit: UZ73_03695.
(2) (S)-2-Acetolactate <=> 3-Hydroxy-3-methyl-2-oxobutanoic acid (R05071, EC 1.1.1.86). Catalysed by ketol-acid reductoisomerase: UZ73_03690, UZ73_10570.
(3) 3-Hydroxy-3-methyl-2-oxobutanoic acid => (R)-2,3-Dihydroxy-3-methylbutanoate. (R)-2,3-Dihydroxy-3-methylbutanoate + NADP+ <=> 3-Hydroxy-3-methyl-2-oxobutanoic acid + NADPH + H+ (R04440, EC 1.1.1.86). Catalysed by ketol-acid reductoisomerase: UZ73_03690, UZ73_10570.
  Alternative to steps 2-3: (S)-2-Acetolactate => (R)-2,3-Dihydroxy-3-methylbutanoate. (R)-2,3-Dihydroxy-3-methylbutanoate + NADP+ <=> (S)-2-Acetolactate + NADPH + H+ (R04439, EC 1.1.1.86). Catalysed by ketol-acid reductoisomerase: UZ73_03690, UZ73_10570.
(4) (R)-2,3-Dihydroxy-3-methylbutanoate => 3-Methyl-2-oxobutanoic acid. (R)-2,3-Dihydroxy-3-methylbutanoate <=> 3-Methyl-2-oxobutanoic acid + H2O (R04441, EC 4.2.1.9). Catalysed by dihydroxy-acid dehydratase: UZ73_08525, UZ73_11965.
(5) 3-Methyl-2-oxobutanoic acid <=> L-Valine. L-Valine + 2-Oxoglutarate <=> 3-Methyl-2-oxobutanoic acid + L-Glutamate (R01214, EC 2.6.1.42). Catalysed by branched-chain amino acid aminotransferase: UZ73_09020.
(6) New starting compound: 2-Oxobutanoate => (S)-2-Aceto-2-hydroxybutanoate. Pyruvate + 2-Oxobutanoate <=> (S)-2-Aceto-2-hydroxybutanoate + CO2 (R08648, EC 2.2.1.6). Catalysed by acetolactate synthase I/II/III large subunit: UZ73_02785, UZ73_03700, UZ73_10035; acetolactate synthase I/III small subunit: UZ73_03695.
(7) (S)-2-Aceto-2-hydroxybutanoate <=> (R)-3-Hydroxy-3-methyl-2-oxopentanoate (R05069, EC 1.1.1.86). Catalysed by ketol-acid reductoisomerase: UZ73_03690, UZ73_10570.
(8) (R)-3-Hydroxy-3-methyl-2-oxopentanoate => (R)-2,3-Dihydroxy-3-methylpentanoate. (R)-2,3-Dihydroxy-3-methylpentanoate + NADP+ <=> (R)-3-Hydroxy-3-methyl-2-oxopentanoate + NADPH + H+ (R05068, EC 1.1.1.86). Catalysed by ketol-acid reductoisomerase: UZ73_03690, UZ73_10570.
(9) (R)-2,3-Dihydroxy-3-methylpentanoate => (S)-3-Methyl-2-oxopentanoic acid. (R)-2,3-Dihydroxy-3-methylpentanoate <=> (S)-3-Methyl-2-oxopentanoic acid + H2O (R05070, EC 4.2.1.9). Catalysed by dihydroxy-acid dehydratase: UZ73_08525, UZ73_11965.
(10) (S)-3-Methyl-2-oxopentanoic acid <=> L-Isoleucine. L-Isoleucine + 2-Oxoglutarate <=> (S)-3-Methyl-2-oxopentanoic acid + L-Glutamate (R02199, EC 2.6.1.42). Catalysed by branched-chain amino acid aminotransferase: UZ73_09020.

## Lysine biosynthesis, succinyl-DAP pathway, aspartate => lysine (module M00016, complete in this genome)
(1) L-Aspartate => 4-Phospho-L-aspartate. ATP + L-Aspartate <=> ADP + 4-Phospho-L-aspartate (R00480, EC 2.7.2.4). Catalysed by aspartate kinase: UZ73_05760.
(2) 4-Phospho-L-aspartate => L-Aspartate 4-semialdehyde. L-Aspartate 4-semialdehyde + Orthophosphate + NADP+ <=> 4-Phospho-L-aspartate + NADPH + H+ (R02291, EC 1.2.1.11). Catalysed by aspartate-semialdehyde dehydrogenase: UZ73_01020.
(3) L-Aspartate 4-semialdehyde => (2S,4S)-4-Hydroxy-2,3,4,5-tetrahydrodipicolinate. L-Aspartate 4-semialdehyde + Pyruvate <=> (2S,4S)-4-Hydroxy-2,3,4,5-tetrahydrodipicolinate + H2O (R10147, EC 4.3.3.7). Catalysed by 4-hydroxy-tetrahydrodipicolinate synthase: UZ73_05990, UZ73_06390, UZ73_08915.
(4) (2S,4S)-4-Hydroxy-2,3,4,5-tetrahydrodipicolinate => 2,3,4,5-Tetrahydrodipicolinate. 2,3,4,5-Tetrahydrodipicolinate + NAD+ + H2O <=> (2S,4S)-4-Hydroxy-2,3,4,5-tetrahydrodipicolinate + NADH + H+ (R04198, EC 1.17.1.8). Catalysed by 4-hydroxy-tetrahydrodipicolinate reductase: UZ73_04000. Alternatively: 2,3,4,5-Tetrahydrodipicolinate + NADP+ + H2O <=> (2S,4S)-4-Hydroxy-2,3,4,5-tetrahydrodipicolinate + NADPH + H+ (R04199, EC 1.17.1.8). Catalysed by 4-hydroxy-tetrahydrodipicolinate reductase: UZ73_04000.
(5) 2,3,4,5-Tetrahydrodipicolinate => N-Succinyl-2-L-amino-6-oxoheptanedioate. Succinyl-CoA + 2,3,4,5-Tetrahydrodipicolinate + H2O <=> CoA + N-Succinyl-2-L-amino-6-oxoheptanedioate (R04365, EC 2.3.1.117). Catalysed by 2,3,4,5-tetrahydropyridine-2,6-dicarboxylate N-succinyltransferase: dapD (UZ73_16825).
(6) N-Succinyl-2-L-amino-6-oxoheptanedioate => N-Succinyl-LL-2,6-diaminoheptanedioate. N-Succinyl-LL-2,6-diaminoheptanedioate + 2-Oxoglutarate <=> N-Succinyl-2-L-amino-6-oxoheptanedioate + L-Glutamate (R04475, EC 2.6.1.17). Catalysed by acetylornithine/N-succinyldiaminopimelate aminotransferase: argD (UZ73_10195).
(7) N-Succinyl-LL-2,6-diaminoheptanedioate => LL-2,6-Diaminoheptanedioate. N-Succinyl-LL-2,6-diaminoheptanedioate + H2O <=> Succinate + LL-2,6-Diaminoheptanedioate (R02734, EC 3.5.1.18). Catalysed by succinyl-diaminopimelate desuccinylase: UZ73_16820.
(8) LL-2,6-Diaminoheptanedioate <=> meso-2,6-Diaminoheptanedioate (R02735, EC 5.1.1.7). Catalysed by diaminopimelate epimerase: UZ73_08600.
(9) meso-2,6-Diaminoheptanedioate => L-Lysine. meso-2,6-Diaminoheptanedioate <=> L-Lysine + CO2 (R00451, EC 4.1.1.20). Catalysed by diaminopimelate decarboxylase: UZ73_11315.

## Histidine biosynthesis, PRPP => histidine (module M00026, complete in this genome)
(1) 5-Phospho-alpha-D-ribose 1-diphosphate => 1-(5-Phospho-D-ribosyl)-ATP. 1-(5-Phospho-D-ribosyl)-ATP + Diphosphate <=> ATP + 5-Phospho-alpha-D-ribose 1-diphosphate (R01071, EC 2.4.2.17). Catalysed by ATP phosphoribosyltransferase: hisG (UZ73_12135); ATP phosphoribosyltransferase regulatory subunit: hisZ (UZ73_01880).
(2) 1-(5-Phospho-D-ribosyl)-ATP => Phosphoribosyl-AMP. 1-(5-Phospho-D-ribosyl)-ATP + H2O <=> Phosphoribosyl-AMP + Diphosphate (R04035, EC 3.6.1.31). Catalysed by phosphoribosyl-ATP pyrophosphohydrolase: UZ73_12100.
(3) Phosphoribosyl-AMP => 5-(5-Phospho-D-ribosylaminoformimino)-1-(5-phosphoribosyl)-imidazole-4-carboxamide. Phosphoribosyl-AMP + H2O <=> 5-(5-Phospho-D-ribosylaminoformimino)-1-(5-phosphoribosyl)-imidazole-4-carboxamide (R04037, EC 3.5.4.19). Catalysed by phosphoribosyl-AMP cyclohydrolase: hisI (UZ73_12105), UZ73_17210.
(4) 5-(5-Phospho-D-ribosylaminoformimino)-1-(5-phosphoribosyl)-imidazole-4-carboxamide <=> N-(5'-Phospho-D-1'-ribulosylformimino)-5-amino-1-(5''-phospho-D-ribosyl)-4-imidazolecarboxamide (R04640, EC 5.3.1.16). Catalysed by phosphoribosylformimino-5-aminoimidazole carboxamide ribotide isomerase: UZ73_12115.
(5) N-(5'-Phospho-D-1'-ribulosylformimino)-5-amino-1-(5''-phospho-D-ribosyl)-4-imidazolecarboxamide => D-erythro-1-(Imidazol-4-yl)glycerol 3-phosphate. N-(5'-Phospho-D-1'-ribulosylformimino)-5-amino-1-(5''-phospho-D-ribosyl)-4-imidazolecarboxamide + L-Glutamine <=> D-erythro-1-(Imidazol-4-yl)glycerol 3-phosphate + 1-(5'-Phosphoribosyl)-5-amino-4-imidazolecarboxamide + L-Glutamate (R04558, EC 4.3.2.10). Catalysed by imidazole glycerol-phosphate synthase subunit HisF: UZ73_12110; imidazole glycerol-phosphate synthase subunit HisH: hisH (UZ73_12120).
(6) D-erythro-1-(Imidazol-4-yl)glycerol 3-phosphate => 3-(Imidazol-4-yl)-2-oxopropyl phosphate. D-erythro-1-(Imidazol-4-yl)glycerol 3-phosphate <=> 3-(Imidazol-4-yl)-2-oxopropyl phosphate + H2O (R03457, EC 4.2.1.19). Catalysed by imidazoleglycerol-phosphate dehydratase: UZ73_12125.
(7) 3-(Imidazol-4-yl)-2-oxopropyl phosphate => L-Histidinol phosphate. L-Histidinol phosphate + 2-Oxoglutarate <=> 3-(Imidazol-4-yl)-2-oxopropyl phosphate + L-Glutamate (R03243, EC 2.6.1.9). Catalysed by histidinol-phosphate aminotransferase: UZ73_01905.
(8) L-Histidinol phosphate => L-Histidinol. L-Histidinol phosphate + H2O <=> L-Histidinol + Orthophosphate (R03013, EC 3.1.3.15). Catalysed by histidinol-phosphatase: UZ73_06460.
(9) L-Histidinol => L-Histidinal. L-Histidinol + NAD+ <=> L-Histidinal + NADH + H+ (R03012, EC 1.1.1.23). Catalysed by histidinol dehydrogenase: UZ73_12130.
(10) L-Histidinal => L-Histidine. L-Histidinal + H2O + NAD+ <=> L-Histidine + NADH + H+ (R01163, EC 1.1.1.23). Catalysed by histidinol dehydrogenase: UZ73_12130.

## Shikimate pathway, phosphoenolpyruvate + erythrose-4P => chorismate (module M00022, complete in this genome)
(1) Phosphoenolpyruvate + D-Erythrose 4-phosphate => 2-Dehydro-3-deoxy-D-arabino-heptonate 7-phosphate. Phosphoenolpyruvate + D-Erythrose 4-phosphate + H2O <=> 2-Dehydro-3-deoxy-D-arabino-heptonate 7-phosphate + Orthophosphate (R01826, EC 2.5.1.54). Catalysed by 3-deoxy-7-phosphoheptulonate synthase: UZ73_02750.
(2) 2-Dehydro-3-deoxy-D-arabino-heptonate 7-phosphate => 3-Dehydroquinate. 2-Dehydro-3-deoxy-D-arabino-heptonate 7-phosphate <=> 3-Dehydroquinate + Orthophosphate (R03083, EC 4.2.3.4). Catalysed by 3-dehydroquinate synthase: UZ73_11330.
(3) 3-Dehydroquinate => 3-Dehydroshikimate. 3-Dehydroquinate <=> 3-Dehydroshikimate + H2O (R03084, EC 4.2.1.10). Catalysed by 3-dehydroquinate dehydratase II: UZ73_00570, UZ73_13755.
(4) 3-Dehydroshikimate => Shikimate. Shikimate + NADP+ <=> 3-Dehydroshikimate + NADPH + H+ (R02413, EC 1.1.1.25). Catalysed by shikimate dehydrogenase: aroE (UZ73_13725).
(5) Shikimate => Shikimate 3-phosphate. ATP + Shikimate <=> ADP + Shikimate 3-phosphate (R02412, EC 2.7.1.71). Catalysed by shikimate kinase: UZ73_11325.
(6) Shikimate 3-phosphate => 5-O-(1-Carboxyvinyl)-3-phosphoshikimate. Phosphoenolpyruvate + Shikimate 3-phosphate <=> Orthophosphate + 5-O-(1-Carboxyvinyl)-3-phosphoshikimate (R03460, EC 2.5.1.19). Catalysed by 3-phosphoshikimate 1-carboxyvinyltransferase: UZ73_02385.
(7) 5-O-(1-Carboxyvinyl)-3-phosphoshikimate => Chorismate. 5-O-(1-Carboxyvinyl)-3-phosphoshikimate <=> Chorismate + Orthophosphate (R01714, EC 4.2.3.5). Catalysed by chorismate synthase: UZ73_01070.

## Tryptophan biosynthesis, chorismate => tryptophan (module M00023, complete in this genome)
(1) Chorismate => Anthranilate. Chorismate + Ammonia <=> Anthranilate + Pyruvate + H2O (R00985, EC 4.1.3.27). Catalysed by anthranilate synthase component I: UZ73_09265; anthranilate synthase component II: UZ73_09270. Alternatively: Chorismate + L-Glutamine <=> Anthranilate + Pyruvate + L-Glutamate (R00986, EC 4.1.3.27). Catalysed by anthranilate synthase component I: UZ73_09265; anthranilate synthase component II: UZ73_09270.
(2) Anthranilate => N-(5-Phospho-D-ribosyl)anthranilate. N-(5-Phospho-D-ribosyl)anthranilate + Diphosphate <=> Anthranilate + 5-Phospho-alpha-D-ribose 1-diphosphate (R01073, EC 2.4.2.18). Catalysed by anthranilate phosphoribosyltransferase: trpD (UZ73_09275).
(3) N-(5-Phospho-D-ribosyl)anthranilate <=> 1-(2-Carboxyphenylamino)-1-deoxy-D-ribulose 5-phosphate (R03509, EC 5.3.1.24). Catalysed by phosphoribosylanthranilate isomerase: UZ73_00995.
(4) 1-(2-Carboxyphenylamino)-1-deoxy-D-ribulose 5-phosphate => Indoleglycerol phosphate. 1-(2-Carboxyphenylamino)-1-deoxy-D-ribulose 5-phosphate <=> Indoleglycerol phosphate + CO2 + H2O (R03508, EC 4.1.1.48). Catalysed by indole-3-glycerol phosphate synthase: trpC (UZ73_09280).
(5) Indoleglycerol phosphate => L-Tryptophan. L-Serine + Indoleglycerol phosphate <=> L-Tryptophan + D-Glyceraldehyde 3-phosphate + H2O (R02722, EC 4.2.1.20). Catalysed by tryptophan synthase alpha chain: UZ73_03400; tryptophan synthase beta chain: UZ73_03405.

## Ornithine biosynthesis, glutamate => ornithine (module M00028, complete in this genome)
(1) L-Glutamate => N-Acetyl-L-glutamate. Acetyl-CoA + L-Glutamate <=> CoA + N-Acetyl-L-glutamate (R00259, EC 2.3.1.1). Catalysed by glutamate N-acetyltransferase / amino-acid N-acetyltransferase: argJ (UZ73_13660); amino-acid N-acetyltransferase: UZ73_04945.
(2) N-Acetyl-L-glutamate => N-Acetyl-L-glutamate 5-phosphate. ATP + N-Acetyl-L-glutamate <=> ADP + N-Acetyl-L-glutamate 5-phosphate (R02649, EC 2.7.2.8). Catalysed by acetylglutamate kinase: UZ73_13085.
(3) N-Acetyl-L-glutamate 5-phosphate => N-Acetyl-L-glutamate 5-semialdehyde. N-Acetyl-L-glutamate 5-semialdehyde + Orthophosphate + NADP+ <=> N-Acetyl-L-glutamate 5-phosphate + NADPH + H+ (R03443, EC 1.2.1.38). Catalysed by N-acetyl-gamma-glutamyl-phosphate reductase: UZ73_13925.
(4) N-Acetyl-L-glutamate 5-semialdehyde => N-Acetylornithine. N-Acetylornithine + 2-Oxoglutarate <=> N-Acetyl-L-glutamate 5-semialdehyde + L-Glutamate (R02283, EC 2.6.1.11). Catalysed by acetylornithine/N-succinyldiaminopimelate aminotransferase: argD.
(5) N-Acetylornithine => L-Ornithine. N-Acetylornithine + H2O <=> Acetate + L-Ornithine (R00669, EC 3.5.1.16). Catalysed by acetylornithine deacetylase: UZ73_10840. Alternatively: N-Acetylornithine + L-Glutamate <=> L-Ornithine + N-Acetyl-L-glutamate (R02282, EC 2.3.1.35). Catalysed by glutamate N-acetyltransferase / amino-acid N-acetyltransferase: argJ.

## Glycolysis, core module involving three-carbon compounds (module M00002, complete in this genome)
(1) Glycerone phosphate <=> D-Glyceraldehyde 3-phosphate. D-Glyceraldehyde 3-phosphate <=> Glycerone phosphate (R01015, EC 5.3.1.1). Catalysed by triosephosphate isomerase (TIM): UZ73_03650.
(2) D-Glyceraldehyde 3-phosphate <=> 3-Phospho-D-glyceroyl phosphate. D-Glyceraldehyde 3-phosphate + Orthophosphate + NAD+ <=> 3-Phospho-D-glyceroyl phosphate + NADH + H+ (R01061, EC 1.2.1.12). Catalysed by glyceraldehyde 3-phosphate dehydrogenase (phosphorylating): gapA (UZ73_06960).
(3) 3-Phospho-D-glyceroyl phosphate <=> 3-Phospho-D-glycerate. ATP + 3-Phospho-D-glycerate <=> ADP + 3-Phospho-D-glyceroyl phosphate (R01512, EC 2.7.2.3). Catalysed by phosphoglycerate kinase: UZ73_06955.
(4) 3-Phospho-D-glycerate <=> 2-Phospho-D-glycerate. 2-Phospho-D-glycerate <=> 3-Phospho-D-glycerate (R01518, EC 5.4.2.11). Catalysed by 2,3-bisphosphoglycerate-dependent phosphoglycerate mutase: gpmA (UZ73_13050); 2,3-bisphosphoglycerate-dependent phosphoglycerate mutase: UZ73_06205.
(5) 2-Phospho-D-glycerate <=> Phosphoenolpyruvate. 2-Phospho-D-glycerate <=> Phosphoenolpyruvate + H2O (R00658, EC 4.2.1.11). Catalysed by enolase 1/2/3: eno (UZ73_03130).
(6) Phosphoenolpyruvate => Pyruvate. ATP + Pyruvate <=> ADP + Phosphoenolpyruvate (R00200, EC 2.7.1.40). Catalysed by pyruvate kinase: UZ73_07850.

## Threonine biosynthesis, aspartate => homoserine => threonine (module M00018, complete in this genome)
(1) L-Aspartate => 4-Phospho-L-aspartate. Reaction R00480 (UZ73_05760), as in step 1 of module M00016.
(2) 4-Phospho-L-aspartate => L-Aspartate 4-semialdehyde. Reaction R02291 (UZ73_01020), as in step 2 of module M00016.
(3) L-Aspartate 4-semialdehyde => L-Homoserine. L-Homoserine + NAD+ <=> L-Aspartate 4-semialdehyde + NADH + H+ (R01773, EC 1.1.1.3). Catalysed by homoserine dehydrogenase: UZ73_05050. Alternatively: L-Homoserine + NADP+ <=> L-Aspartate 4-semialdehyde + NADPH + H+ (R01775, EC 1.1.1.3). Catalysed by homoserine dehydrogenase: UZ73_05050.
(4) L-Homoserine => O-Phospho-L-homoserine. ATP + L-Homoserine <=> ADP + O-Phospho-L-homoserine (R01771, EC 2.7.1.39). Catalysed by homoserine kinase type II: UZ73_01100.
(5) O-Phospho-L-homoserine => L-Threonine. O-Phospho-L-homoserine + H2O <=> L-Threonine + Orthophosphate (R01466, EC 4.2.3.1). Catalysed by threonine synthase: UZ73_05045.

## Pentose phosphate pathway, non-oxidative phase, fructose-6P => ribose-5P (module M00007, complete in this genome)
(1) D-Fructose 6-phosphate + D-Glyceraldehyde 3-phosphate <=> D-Erythrose 4-phosphate + D-Xylulose 5-phosphate (R01067, EC 2.2.1.1). Catalysed by transketolase: UZ73_06965.
(2) D-Erythrose 4-phosphate + D-Fructose 6-phosphate <=> Sedoheptulose 7-phosphate + D-Glyceraldehyde 3-phosphate. Sedoheptulose 7-phosphate + D-Glyceraldehyde 3-phosphate <=> D-Erythrose 4-phosphate + D-Fructose 6-phosphate (R08575, EC 2.2.1.2). Catalysed by transaldolase: UZ73_06235.
(3) Sedoheptulose 7-phosphate + D-Glyceraldehyde 3-phosphate <=> D-Ribose 5-phosphate + D-Xylulose 5-phosphate (R01641, EC 2.2.1.1). Catalysed by transketolase: UZ73_06965.
(4) D-Xylulose 5-phosphate <=> D-Ribulose 5-phosphate. D-Ribulose 5-phosphate <=> D-Xylulose 5-phosphate (R01529, EC 5.1.3.1). Catalysed by ribulose-phosphate 3-epimerase: UZ73_09250.
(5) D-Ribulose 5-phosphate <=> D-Ribose 5-phosphate. D-Ribose 5-phosphate <=> D-Ribulose 5-phosphate (R01056, EC 5.3.1.6). Catalysed by ribose 5-phosphate isomerase A: UZ73_04970.

## Serine biosynthesis, glycerate-3P => serine (module M00020, complete in this genome)
(1) 3-Phospho-D-glycerate <=> 3-Phosphonooxypyruvate. 3-Phospho-D-glycerate + NAD+ <=> 3-Phosphonooxypyruvate + NADH + H+ (R01513, EC 1.1.1.95). Catalysed by D-3-phosphoglycerate dehydrogenase / 2-oxoglutarate reductase: UZ73_07385.
(2) 3-Phosphonooxypyruvate <=> O-Phospho-L-serine. O-Phospho-L-serine + 2-Oxoglutarate <=> 3-Phosphonooxypyruvate + L-Glutamate (R04173, EC 2.6.1.52). Catalysed by phosphoserine aminotransferase: UZ73_02400, UZ73_04420.
(3) O-Phospho-L-serine => L-Serine. O-Phospho-L-serine + H2O <=> L-Serine + Orthophosphate (R00582, EC 3.1.3.3). Catalysed by phosphoserine phosphatase: UZ73_03550.

## Phenylalanine biosynthesis, chorismate => phenylpyruvate => phenylalanine (module M00024, complete in this genome)
(1) Chorismate <=> Prephenate (R01715, EC 5.4.99.5). Catalysed by chorismate mutase / prephenate dehydratase: UZ73_02395.
(2) Prephenate => Phenylpyruvate. Prephenate <=> Phenylpyruvate + H2O + CO2 (R01373, EC 4.2.1.51). Catalysed by chorismate mutase / prephenate dehydratase: UZ73_02395.
(3) Phenylpyruvate => L-Phenylalanine. L-Phenylalanine + 2-Oxoglutarate <=> Phenylpyruvate + L-Glutamate (R00694, EC 2.6.1.1, 2.6.1.57, 2.6.1.9). Catalysed by aspartate aminotransferase: UZ73_10465; histidinol-phosphate aminotransferase: UZ73_01905; aromatic-amino-acid transaminase: UZ73_11505, UZ73_16950.

## Tyrosine biosynthesis, chorismate => HPP => tyrosine (module M00025, complete in this genome)
(1) Chorismate => Prephenate. Reaction R01715 (UZ73_02395), as in step 1 of module M00024.
(2) Prephenate => 3-(4-Hydroxyphenyl)pyruvate. Prephenate + NAD+ <=> 3-(4-Hydroxyphenyl)pyruvate + CO2 + NADH + H+ (R01728, EC 1.3.1.12). Catalysed by prephenate dehydrogenase: UZ73_02390.
(3) 3-(4-Hydroxyphenyl)pyruvate => L-Tyrosine. L-Tyrosine + 2-Oxoglutarate <=> 3-(4-Hydroxyphenyl)pyruvate + L-Glutamate (R00734, EC 2.6.1.1, 2.6.1.57, 2.6.1.9). Catalysed by aspartate aminotransferase: UZ73_10465; histidinol-phosphate aminotransferase: UZ73_01905; aromatic-amino-acid transaminase: UZ73_11505, UZ73_16950.

## Citrate cycle, first carbon oxidation, oxaloacetate => 2-oxoglutarate (module M00010, complete in this genome)
(1) Oxaloacetate + Acetyl-CoA => Citrate. Citrate + CoA <=> Acetyl-CoA + H2O + Oxaloacetate (R00351, EC 2.3.3.1, 2.3.3.5). Catalysed by citrate synthase: gltA (UZ73_05405); 2-methylcitrate synthase: UZ73_05465.
(2) Citrate => Isocitrate. Citrate <=> cis-Aconitate + H2O (R01325, EC 4.2.1.3). Catalysed by aconitate hydratase 2 / 2-methylisocitrate dehydratase: UZ73_05480; aconitate hydratase A / 2-methylisocitrate dehydratase: acnA (UZ73_11915), UZ73_16120. Then: Isocitrate <=> cis-Aconitate + H2O (R01900, EC 4.2.1.3). Catalysed by aconitate hydratase 2 / 2-methylisocitrate dehydratase: UZ73_05480; aconitate hydratase A / 2-methylisocitrate dehydratase: acnA, UZ73_16120. Alternatively: Citrate <=> Isocitrate (R01324, EC 4.2.1.3). Catalysed by aconitate hydratase 2 / 2-methylisocitrate dehydratase: UZ73_05480; aconitate hydratase A / 2-methylisocitrate dehydratase: acnA, UZ73_16120.
(3) Isocitrate => 2-Oxoglutarate. Isocitrate + NADP+ <=> Oxalosuccinate + NADPH + H+ (R01899, EC 1.1.1.42). Catalysed by isocitrate dehydrogenase: UZ73_03810. Then: Oxalosuccinate <=> 2-Oxoglutarate + CO2 (R00268, EC 1.1.1.42). Catalysed by isocitrate dehydrogenase: UZ73_03810. Alternatively: Isocitrate + NADP+ <=> 2-Oxoglutarate + CO2 + NADPH + H+ (R00267, EC 1.1.1.42). Catalysed by isocitrate dehydrogenase: UZ73_03810.

## Proline biosynthesis, glutamate => proline (module M00015, complete in this genome)
(1) L-Glutamate => L-Glutamyl 5-phosphate. ATP + L-Glutamate <=> ADP + L-Glutamyl 5-phosphate (R00239, EC 2.7.2.11). Catalysed by glutamate 5-kinase: UZ73_13635.
(2) L-Glutamyl 5-phosphate => L-Glutamate 5-semialdehyde. L-Glutamate 5-semialdehyde + Orthophosphate + NADP+ <=> L-Glutamyl 5-phosphate + NADPH + H+ (R03313, EC 1.2.1.41). Catalysed by glutamate-5-semialdehyde dehydrogenase: UZ73_03095.
(3) L-Glutamate 5-semialdehyde => (S)-1-Pyrroline-5-carboxylate. L-Glutamate 5-semialdehyde <=> (S)-1-Pyrroline-5-carboxylate + H2O (R03314). Non-enzymatic.
(4) (S)-1-Pyrroline-5-carboxylate => L-Proline. L-Proline + NADP+ <=> (S)-1-Pyrroline-5-carboxylate + NADPH + H+ (R01251, EC 1.5.1.2). Catalysed by pyrroline-5-carboxylate reductase: UZ73_18670.

## Arginine biosynthesis, ornithine => arginine (module M00844, complete in this genome)
(1) Carbamoyl phosphate + L-Ornithine => L-Citrulline. Carbamoyl phosphate + L-Ornithine <=> Orthophosphate + L-Citrulline (R01398, EC 2.1.3.3). Catalysed by ornithine carbamoyltransferase: UZ73_16545.
(2) L-Citrulline + L-Aspartate => N-(L-Arginino)succinate. ATP + L-Citrulline + L-Aspartate <=> AMP + Diphosphate + N-(L-Arginino)succinate (R01954, EC 6.3.4.5). Catalysed by argininosuccinate synthase: UZ73_16485.
(3) N-(L-Arginino)succinate => L-Arginine + Fumarate. N-(L-Arginino)succinate <=> Fumarate + L-Arginine (R01086, EC 4.3.2.1). Catalysed by argininosuccinate lyase: UZ73_00785.

## Methionine biosynthesis, aspartate => homoserine => methionine (module M00017, partly present)
(1) L-Aspartate => 4-Phospho-L-aspartate. Reaction R00480 (UZ73_05760), as in step 1 of module M00016.
(2) 4-Phospho-L-aspartate => L-Aspartate 4-semialdehyde. Reaction R02291 (UZ73_01020), as in step 2 of module M00016.
(3) L-Aspartate 4-semialdehyde => L-Homoserine. Reaction R01773 (UZ73_05050), as in step 3 of module M00018. Alternatively: Reaction R01775 (UZ73_05050), as in step 3 of module M00018.
(4) L-Homoserine => O-Succinyl-L-homoserine. Succinyl-CoA + L-Homoserine <=> CoA + O-Succinyl-L-homoserine (R01777, EC 2.3.1.46). Catalysed by homoserine O-acetyltransferase/O-succinyltransferase: metX (UZ73_08770).
(5) O-Succinyl-L-homoserine => L-Cystathionine. Reaction R03260. No gene is listed for this step.
(6) From the product of step 3: L-Homoserine => O-Phospho-L-homoserine. Reaction R01771 (UZ73_01100), as in step 4 of module M00018.
(7) O-Phospho-L-homoserine => L-Cystathionine. Reaction R13363. No gene is listed for this step.
(8) L-Cystathionine => L-Homocysteine. L-Cystathionine + H2O <=> L-Homocysteine + Ammonia + Pyruvate (R01286, EC 4.4.1.13). Catalysed by cysteine-S-conjugate beta-lyase: UZ73_09955, UZ73_16460.
(9) L-Homocysteine => L-Methionine. 5-Methyltetrahydrofolate + L-Homocysteine <=> Tetrahydrofolate + L-Methionine (R00946, EC 2.1.1.13). Catalysed by 5-methyltetrahydrofolate--homocysteine methyltransferase: UZ73_13375. Alternatively: 5-Methyltetrahydropteroyltri-L-glutamate + L-Homocysteine <=> Tetrahydropteroyltri-L-glutamate + L-Methionine (R04405, EC 2.1.1.14). Catalysed by 5-methyltetrahydropteroyltriglutamate--homocysteine methyltransferase: UZ73_01280, UZ73_17155, UZ73_17165.

## Isoleucine biosynthesis, pyruvate => 2-oxobutanoate (module M00535, partly present)
(1) Pyruvate => (R)-2-Methylmalate. Reaction R07399. No gene is listed for this step.
(2) (R)-2-Methylmalate => 2-Methylmaleate. (R)-2-Methylmalate <=> 2-Methylmaleate + H2O (R03896, EC 4.2.1.35). Catalysed by 3-isopropylmalate/(R)-2-methylmalate dehydratase large subunit: UZ73_01035, UZ73_09895; 3-isopropylmalate/(R)-2-methylmalate dehydratase small subunit: UZ73_01030, UZ73_09900.
(3) 2-Methylmaleate => D-erythro-3-Methylmalate. 2-Methylmaleate + H2O <=> D-erythro-3-Methylmalate (R03898, EC 4.2.1.35). Catalysed by 3-isopropylmalate/(R)-2-methylmalate dehydratase large subunit: UZ73_01035, UZ73_09895; 3-isopropylmalate/(R)-2-methylmalate dehydratase small subunit: UZ73_01030, UZ73_09900.
(4) D-erythro-3-Methylmalate => 2-Oxobutanoate. 2-Oxobutanoate + CO2 + NADH + H+ <=> D-erythro-3-Methylmalate + NAD+ (R00994, EC 1.1.1.85). Catalysed by 3-isopropylmalate dehydrogenase: UZ73_01025.

## Further reactions
  N-Acetyl-L-citrulline => L-Citrulline. N-Acetyl-L-citrulline + H2O <=> Acetate + L-Citrulline (R09107, EC 3.5.1.16). Catalysed by acetylornithine deacetylase: UZ73_10840.
  L-2-Amino-6-oxoheptanedioate => meso-2,6-Diaminoheptanedioate. meso-2,6-Diaminoheptanedioate + NADP+ + H2O <=> L-2-Amino-6-oxoheptanedioate + Ammonia + NADPH + H+ (R02755, EC 1.4.1.16). Catalysed by diaminopimelate dehydrogenase: UZ73_15015.
  L-Threonine => 2-Oxobutanoate. L-Threonine <=> 2-Oxobutanoate + Ammonia (R00996, EC 4.3.1.19). Catalysed by threonine dehydratase: UZ73_10835, UZ73_13220; L-serine/L-threonine ammonia-lyase: UZ73_10895.
  L-Methionine => S-Adenosyl-L-methionine. Orthophosphate + Diphosphate + S-Adenosyl-L-methionine <=> ATP + L-Methionine + H2O (R00177, EC 2.5.1.6). Catalysed by S-adenosylmethionine synthetase: UZ73_08585.
  S-Adenosyl-L-homocysteine => S-Ribosyl-L-homocysteine. S-Adenosyl-L-homocysteine + H2O <=> S-Ribosyl-L-homocysteine + Adenine (R00194, EC 3.2.2.9). Catalysed by adenosylhomocysteine nucleosidase: UZ73_13290.
  D-Fructose 1,6-bisphosphate <=> D-Glyceraldehyde 3-phosphate. D-Fructose 1,6-bisphosphate <=> Glycerone phosphate + D-Glyceraldehyde 3-phosphate (R01068, EC 4.1.2.13). Catalysed by fructose-bisphosphate aldolase, class II: UZ73_06930.
  Prephenate => L-Arogenate. Oxaloacetate + L-Arogenate <=> L-Aspartate + Prephenate (R01731, EC 2.6.1.57). Catalysed by aromatic-amino-acid transaminase: UZ73_11505, UZ73_16950.
  L-Arogenate => L-Phenylalanine. L-Arogenate <=> L-Phenylalanine + H2O + CO2 (R00691, EC 4.2.1.51). Catalysed by chorismate mutase / prephenate dehydratase: UZ73_02395.
  L-Serine => O-Acetyl-L-serine. L-Serine + Acetyl-CoA <=> O-Acetyl-L-serine + CoA (R00586, EC 2.3.1.30). Catalysed by serine O-acetyltransferase: UZ73_03255.
  D-Ribose 5-phosphate => 5-Phospho-alpha-D-ribose 1-diphosphate. ATP + D-Ribose 5-phosphate <=> AMP + 5-Phospho-alpha-D-ribose 1-diphosphate (R01049, EC 2.7.6.1). Catalysed by ribose-phosphate pyrophosphokinase: UZ73_07680.
  L-Aspartate 4-semialdehyde => L-2,4-Diaminobutanoate. L-Glutamate + L-Aspartate 4-semialdehyde <=> 2-Oxoglutarate + L-2,4-Diaminobutanoate (R06977, EC 2.6.1.76). Catalysed by diaminobutyrate-2-oxoglutarate transaminase: UZ73_02855.
  3-Methyl-2-oxobutanoic acid => alpha-Isopropylmalate. alpha-Isopropylmalate + CoA <=> Acetyl-CoA + 3-Methyl-2-oxobutanoic acid + H2O (R01213, EC 2.3.3.13). Catalysed by 2-isopropylmalate synthase: UZ73_09920, UZ73_17510.
  alpha-Isopropylmalate => (2R,3S)-3-Isopropylmalate. (2R,3S)-3-Isopropylmalate <=> alpha-Isopropylmalate (R10170, EC 4.2.1.33). Catalysed by 3-isopropylmalate/(R)-2-methylmalate dehydratase large subunit: UZ73_01035, UZ73_09895; 3-isopropylmalate/(R)-2-methylmalate dehydratase small subunit: UZ73_01030, UZ73_09900.
  (2R,3S)-3-Isopropylmalate => 4-Methyl-2-oxopentanoate. (2R,3S)-3-Isopropylmalate + NAD+ <=> 4-Methyl-2-oxopentanoate + CO2 + NADH + H+ (R10052, EC 1.1.1.85). Catalysed by 3-isopropylmalate dehydrogenase: UZ73_01025.
  L-Aspartate <=> Oxaloacetate. L-Aspartate + 2-Oxoglutarate <=> Oxaloacetate + L-Glutamate (R00355, EC 2.6.1.1). Catalysed by aspartate aminotransferase: UZ73_10465.
  L-Aspartate => L-Asparagine. ATP + L-Aspartate + L-Glutamine + H2O <=> AMP + Diphosphate + L-Asparagine + L-Glutamate (R00578, EC 6.3.5.4). Catalysed by asparagine synthase (glutamine-hydrolysing): UZ73_07530.
  L-Glutamine => L-Glutamate. 2 L-Glutamate + NADP+ <=> L-Glutamine + 2-Oxoglutarate + NADPH + H+ (R00114, EC 1.4.1.13). Catalysed by glutamate synthase (NADPH) large chain: UZ73_08830; glutamate synthase (NADPH) small chain: gltD (UZ73_08835).
  Glycine <=> L-Serine. 5,10-Methylenetetrahydrofolate + Glycine + H2O <=> Tetrahydrofolate + L-Serine (R00945, EC 2.1.2.1). Catalysed by glycine hydroxymethyltransferase: glyA (UZ73_04415), UZ73_04430, glyA (UZ73_13960).
  L-Serine => Pyruvate. L-Serine <=> Pyruvate + Ammonia (R00220, EC 4.3.1.17, 4.3.1.19). Catalysed by threonine dehydratase: UZ73_10835, UZ73_13220; L-serine/L-threonine ammonia-lyase: UZ73_10895.
  2-Oxoglutarate <=> L-Glutamate. L-Alanine + 2-Oxoglutarate <=> Pyruvate + L-Glutamate (R00258, EC 2.6.1.2). Catalysed by alanine-synthesizing transaminase: UZ73_02475.
  (S)-1-Pyrroline-5-carboxylate => L-Proline. L-Proline + NAD+ <=> (S)-1-Pyrroline-5-carboxylate + NADH + H+ (R01248, EC 1.5.1.2). Catalysed by pyrroline-5-carboxylate reductase: UZ73_18670.
  O-Acetyl-L-serine => S-Sulfo-L-cysteine. O-Acetyl-L-serine + Thiosulfate <=> S-Sulfo-L-cysteine + Acetate (R03132, EC 2.5.1.144). Catalysed by S-sulfo-L-cysteine synthase (O-acetyl-L-serine-dependent): UZ73_02340.
  L-Histidinol => L-Histidine. L-Histidinol + 2 NAD+ + H2O <=> L-Histidine + 2 NADH + 2 H+ (R01158, EC 1.1.1.23). Catalysed by histidinol dehydrogenase: UZ73_12130.
  L-Leucine <=> 4-Methyl-2-oxopentanoate. L-Leucine + 2-Oxoglutarate <=> 4-Methyl-2-oxopentanoate + L-Glutamate (R01090, EC 2.6.1.42). Catalysed by branched-chain amino acid aminotransferase: UZ73_09020.

## Modules complete in this genome
  Lysine biosynthesis, DAP dehydrogenase pathway, aspartate => lysine (M00526)
  Valine/isoleucine biosynthesis, pyruvate => valine / 2-oxobutanoate => isoleucine (M00019)
  Serine biosynthesis, glycerate-3P => serine (M00020)
  Shikimate pathway, phosphoenolpyruvate + erythrose-4P => chorismate (M00022)
  Tryptophan biosynthesis, chorismate => tryptophan (M00023)
  Phenylalanine biosynthesis, chorismate => phenylpyruvate => phenylalanine (M00024)
  Tyrosine biosynthesis, chorismate => HPP => tyrosine (M00025)
  Histidine biosynthesis, PRPP => histidine (M00026)
  Ornithine biosynthesis, glutamate => ornithine (M00028)
  Ectoine biosynthesis, aspartate => ectoine (M00033)
  Citrate cycle, first carbon oxidation, oxaloacetate => 2-oxoglutarate (M00010)
  Glycolysis, core module involving three-carbon compounds (M00002)
  PRPP biosynthesis, ribose-5P => PRPP (M00005)
  Pentose phosphate pathway, non-oxidative phase, fructose-6P => ribose-5P (M00007)
  Proline biosynthesis, glutamate => proline (M00015)
  Lysine biosynthesis, succinyl-DAP pathway, aspartate => lysine (M00016)
  Threonine biosynthesis, aspartate => homoserine => threonine (M00018)
  Isoleucine biosynthesis, threonine => 2-oxobutanoate => isoleucine (M00570)
  Leucine biosynthesis, 2-oxoisovalerate => 2-oxoisocaproate (M00432)
  Arginine biosynthesis, ornithine => arginine (M00844)
